Thiamine metabolism in an organism or community that the file does not name
Subsystem of Tepidimicrobiaceae_MAG_08_testmultiplegenomes (TheMEMOLab/SalmonMicrobialGenomeAtlas_SMGA), a genome-scale metabolic model of an organism or community that the file does not name. It holds 7 reactions and 4 genes.
The model file names no subsystems; reactions are grouped by the subsystem or pathway that their identifiers have in BiGG, VMH, KEGG or MetaCyc, so a group may be only a fragment of its pathway.

1. ATP thiamine diphosphotransferase, EC 2.7.6.2
   ATP + Thiamin -> H+ + AMP + Thiamine diphosphate  (cytosol)
   Genes: Tepidimicrobiaceae_MAG_08__testmultiplegenomes.RAST.CDS.872

2. ATP 4 amino 5 hydroxymethyl 2 methylpyrimidine 5 phosphotransferase, EC 2.7.1.49
   ATP + 4-Amino-5-hydroxymethyl-2-methylpyrimidine -> H+ + ADP + 4-Amino-2-methyl-5-phosphomethylpyrimidine  (cytosol)
   Genes: Tepidimicrobiaceae_MAG_08__testmultiplegenomes.RAST.CDS.298

3. ATP 4 amino 2 methyl 5 phosphomethylpyrimidine phosphotransferase, EC 2.7.4.7
   ATP + H+ + 4-Amino-2-methyl-5-phosphomethylpyrimidine -> ADP + 2-Methyl-4-amino-5-hydroxymethylpyrimidine diphosphate  (cytosol)
   Genes: Tepidimicrobiaceae_MAG_08__testmultiplegenomes.RAST.CDS.298

4. 2 methyl 4 amino 5 hydroxymethylpyrimidine diphosphate 4 methyl 5 2 phosphoethyl thiazole 2 methyl 4 aminopyridine 5 methenyltransferase, EC 2.5.1.3
   4-Methyl-5-(2-phosphoethyl)-thiazole + 2-Methyl-4-amino-5-hydroxymethylpyrimidine diphosphate -> Diphosphate + Thiamin monophosphate  (cytosol)
   Genes: Tepidimicrobiaceae_MAG_08__testmultiplegenomes.RAST.CDS.299

5. thiamine phosphate diphosphorylase, EC 2.5.1.3
   2 H+ + 2-Methyl-4-amino-5-hydroxymethylpyrimidine diphosphate + 2-(2-Carboxy-4-methylthiazol-5-yl)ethyl phosphate -> Diphosphate + CO2 + Thiamin monophosphate  (cytosol)
   Genes: Tepidimicrobiaceae_MAG_08__testmultiplegenomes.RAST.CDS.299

6. ATP 4 methyl 5 2 hydroxyethyl thiazole 2 phosphotransferase, EC 2.7.1.50
   ATP + 4-Methyl-5-(2-hydroxyethyl)-thiazole -> H+ + ADP + 4-Methyl-5-(2-phosphoethyl)-thiazole  (cytosol)
   Genes: Tepidimicrobiaceae_MAG_08__testmultiplegenomes.RAST.CDS.300

7. 1 Deoxy D xylulose 5 phosphate pyruvate lyase carboxylating, EC 2.2.1.7
   H+ + Pyruvate + Glyceraldehyde 3-phosphate -> CO2 + 1-deoxy-D-xylulose 5-phosphate  (cytosol)
   Genes: unknown gene